AGORA2 Moraxella catarrhalis RH4: Histidine metabolism
Organism: Moraxella catarrhalis RH4
15 reactions and 15 genes.
Reactions are grouped by the subsystem they have in other AGORA2 strains.

- ATP + 5-Phospho-alpha-D-ribose 1-diphosphate => Diphosphate + 1-(5-Phosphoribosyl)-ATP in the cytoplasm. ATP phosphoribosyltransferase (EC 2.4.2.17), encoded by 749219.3.810_2.peg.
- H2O + 1-(5-Phosphoribosyl)-ATP => H+ + Diphosphate + 1-(5-Phosphoribosyl)-AMP in the cytoplasm. phosphoribosyl-ATP pyrophosphatase (EC 3.6.1.31), encoded by 749219.3.134_5_4.peg.
- H2O + 1-(5-Phosphoribosyl)-AMP => 1-(5-Phosphoribosyl)-5-[(5-phosphoribosylamino)methylideneamino]imidazole-4-carboxamide in the cytoplasm. phosphoribosyl-AMP cyclohydrolase (EC 3.5.4.19), encoded by 749219.3.134_5_4.peg.
- 1-(5-Phosphoribosyl)-5-[(5-phosphoribosylamino)methylideneamino]imidazole-4-carboxamide <=> 5-[(5-phospho-1-deoxyribulos-1-ylamino)methylideneamino]-1-(5-phosphoribosyl)imidazole-4-carboxamide in the cytoplasm. 1-(5-phosphoribosyl)-5-[(5-phosphoribosylamino)methylideneamino)imidazole-4-carboxamide isomerase (EC 5.3.1.16), encoded by 749219.3.1447_6.peg.
- L-glutamine + 5-[(5-phospho-1-deoxyribulos-1-ylamino)methylideneamino]-1-(5-phosphoribosyl)imidazole-4-carboxamide => 5-Amino-1-(5-Phospho-D-ribosyl)imidazole-4-carboxamide + D-erythro-1-(Imidazol-4-yl)glycerol 3-phosphate + L-glutamate + H+ in the cytoplasm. Imidazole-glycerol-3-phosphate synthase (EC 2.4.2.-), encoded by 749219.3.1838_7.peg.
- D-erythro-1-(Imidazol-4-yl)glycerol 3-phosphate => H2O + 3-(Imidazol-4-yl)-2-oxopropyl phosphate in the cytoplasm. imidazoleglycerol-phosphate dehydratase (EC 4.2.1.19), encoded by 749219.3.1837_8.peg.
- 2-Oxoglutarate + L-Histidinol phosphate <=> L-glutamate + 3-(Imidazol-4-yl)-2-oxopropyl phosphate in the cytoplasm. Histidinol-phosphate aminotransferase (EC 2.6.1.9), encoded by 749219.3.1730_9.peg.
- H2O + L-Histidinol + 2 NAD+ => 3 H+ + L-histidine + 2 NADH in the cytoplasm. histidinol dehydrogenase (EC 1.1.1.23), encoded by 749219.3.1731_15.peg.
- L-histidine => Ammonium + Urocanate in the cytoplasm. Histidase (EC 4.3.1.3), encoded by g.3162.peg.1360.
- H2O + Urocanate => 4-Imidazolone-5-propanoate in the cytoplasm. Urocanase (EC 4.2.1.49), encoded by g.3162.peg.1345.
- 4-Imidazolone-5-propanoate + H2O => N-Formimidoyl-L-glutamate + H+ in the cytoplasm. Imidazolonepropionase (EC 3.5.2.7), encoded by g.3162.peg.1595 or g.3162.peg.992.
- N-Formimidoyl-L-glutamate + H2O + H+ => Formamide + L-glutamate in the cytoplasm. formimidoylglutamase (EC 3.5.3.8), encoded by g.3162.peg.1493 or g.3162.peg.1203.
- L-Histidinol + NAD+ <=> H+ + L-Histidinal + NADH in the cytoplasm. L-histidinol:NAD+ oxidoreductase, encoded by g.3162.peg.226 or g.3162.peg.226.
- H2O + L-Histidinal + NAD+ => 2 H+ + L-histidine + NADH in the cytoplasm. L-histidinal:NAD+ oxidoreductase, encoded by g.3162.peg.226 or g.3162.peg.226.
- H2O + imidazole-4-acetaldehyde + NAD+ => 2 H+ + imidazol-4-ylacetate + NADH in the cytoplasm. Imidazole Acetaldeyde Dehydrogenase (EC 1.2.1.3), encoded by g.3162.peg.1431.

Genes: 749219.3.810_2.peg, g.3162.peg.1493, g.3162.peg.1203, g.3162.peg.1360, 749219.3.1731_15.peg, g.3162.peg.226, 749219.3.1730_9.peg, 749219.3.1838_7.peg, 749219.3.1837_8.peg, g.3162.peg.1431, g.3162.peg.1595, g.3162.peg.992, 749219.3.134_5_4.peg, 749219.3.1447_6.peg, g.3162.peg.1345